Cardiolipin Biosynthesis CL(a-13:0/i-19:0/i-13:0/a-21:0)[rac] (SMP0467810)

Organism: Homo sapiens
Category: Metabolite Pathway / Metabolic

Description:
Cardiolipin (CL) is an important component of the inner mitochondrial membrane where it constitutes about 20% of the total lipid composition. It is essential for the optimal function of numerous enzymes that are involved in mitochondrial energy metabolism (Wikipedia). Cardiolipin biosynthesis occurs mainly in the mitochondria, but there also exists an alternative synthesis route for CDP-diacylglycerol that takes place in the endoplasmic reticulum. This second route may supplement this pathway. All membrane-localized enzymes are coloured dark green in the image. First, dihydroxyacetone phosphate (or glycerone phosphate) from glycolysis is used by the cytosolic enzyme glycerol-3-phosphate dehydrogenase [NAD(+)] to synthesize sn-glycerol 3-phosphate. Second, the mitochondrial outer membrane enzyme glycerol-3-phosphate acyltransferase esterifies an acyl-group to the sn-1 position of sn-glycerol 3-phosphate to form 1-acyl-sn-glycerol 3-phosphate (lysophosphatidic acid or LPA). Third, the enzyme 1-acyl-sn-glycerol-3-phosphate acyltransferase converts LPA into phosphatidic acid (PA or 1,2-diacyl-sn-glycerol 3-phosphate) by esterifying an acyl-group to the sn-2 position of the glycerol backbone. PA is then transferred to the inner mitochondrial membrane to continue cardiolipin synthesis. Fourth, magnesium-dependent phosphatidate cytidylyltransferase catalyzes the conversion of PA into CDP-diacylglycerol. Fifth, CDP-diacylglycerol--glycerol-3-phosphate 3-phosphatidyltransferase synthesizes phosphatidylglycerophosphate (PGP). Sixth, phosphatidylglycerophosphatase and protein-tyrosine phosphatase dephosphorylates PGP to form phosphatidylglycerol (PG). Last, cardiolipin synthase catalyzes the synthesis of cardiolipin by transferring a phosphatidyl group from a second CDP-diacylglycerol to PG. It requires a divalent metal cation cofactor.

References:
PMID 16678169, PMID 21173190, PMID 22409430, PMID 16460752, PMID 24549054, PMID 7772607, PMID 14702039, PMID 17974005